Lipids in an organism or community that the file does not name
Subsystem of SRR9206466.asm1 (Gibbons-Lab/2021_microbiome_course_data), a genome-scale metabolic model of an organism or community that the file does not name. It holds 5 reactions and 6 genes.
The model file names no subsystems; reactions are grouped by the subsystem or pathway that their identifiers have in BiGG, VMH, KEGG or MetaCyc, so a group may be only a fragment of its pathway.

1. Acyl CoA dehydrogenase  2 methylbutnoyl CoA, EC 1.3.99.2
   2 2-Methylbutanoyl-CoA + O2 => 2 Trans-2-Methylbut-2-enoyl-CoA + 2 H2O  (cytosol)
   Genes: k141_992_155

2. Acyl CoA dehydrogenase  decanoyl CoA, EC 1.3.99.3
   Decanoyl CoA + NAD+ <=> Trans-Dec-2-enoyl-CoA + H+ + NADH  (cytosol)
   Genes: k141_992_155

3. Acyl CoA dehydrogenase  dodecanoyl CoA
   Dodecanoyl CoA n C120CoA + NAD+ <=> H+ + NADH + Trans Dodec 2 enoyl CoA  (cytosol)
   Genes: k141_992_155

4. Acyl-CoA dehydrogenase (hexadecanoyl-CoA)
   NAD+ + Palmitoyl-CoA (n-C16:0CoA) <=> H+ + Trans-Hexadec-2-enoyl-CoA + NADH  (cytosol)
   Genes: k141_992_155

5. B-ketoacyl synthetase (n-C14:0), EC 2.3.1.41
   Acetyl-CoA + 17 H+ + 6 Malonyl CoA + 12 NADPH => 6 CO2 + 7 CoA + 5 H2O + 12 NADP+ + Tetradecanoate (n-C14:0)  (cytosol)
   Genes: (k141_1125_108 and k141_1243_57 and k141_7_55 and k141_959_134) or (k141_1125_108 and k141_1144_65 and k141_1243_57 and k141_7_55 and k141_959_134)

Genes: k141_992_155, k141_1125_108, k141_1243_57, k141_7_55, k141_959_134, k141_1144_65